One subsystem of AC (cumbof/muODE), a genome-scale metabolic model of an organism or community that the file does not name: 75 reactions and 5 genes.

reaction | equation | compartment | EC | gene rule | PMID
Dodecanoyl-[acyl-carrier protein]:malonyl-CoA C-acyltransferase(decarboxylating, oxoacyl- and enoyl-reducing) | H+ + NADH + (2E)-Dodecenoyl-[acp] => NAD + Dodecanoyl-ACP | cytosol | 1.3.1.9 | CP102254_1_2008 or CP102254_1_2239 or CP102254_1_3286 | -
dodecanoyl-[acyl-carrier-protein]:malonyl-[acyl-carrier-protein] C-acyltransferase (decarboxylating) | H+ + Dodecanoyl-ACP + Malonyl-acyl-carrierprotein- => CO2 + 3-oxotetradecanoyl-acp + ACP | cytosol | 2.3.1.179, 2.3.1.41 | CP102254_1_1386 or CP102254_1_2239 or CP102254_1_3120 or CP102254_1_3286 | -
(3R)-3-Hydroxytetradecanoyl-[acyl-carrier-protein]:NADP+ oxidoreductase | NADP + HMA <=> H+ + NADPH + 3-oxotetradecanoyl-acp | cytosol | 2.3.1.85, 2.3.1.86 | CP102254_1_2239 or CP102254_1_3286 | -
(3R)-3-Hydroxybutanoyl-[acyl-carrier-protein] hydro-lyase | (R)-3-Hydroxybutanoyl-[acyl-carrier protein] => H2O + But-2-enoyl-[acyl-carrier protein] | cytosol | 4.2.1.59 | - | -
Butyryl-[acyl-carrier protein]:malonyl-CoA C-acyltransferase(decarboxylating, oxoacyl- and enoyl-reducing) | H+ + NADH + But-2-enoyl-[acyl-carrier protein] => NAD + Butyryl-ACP | cytosol | 1.3.1.9 | CP102254_1_2008 or CP102254_1_2239 or CP102254_1_3286 | -
butyryl-[acyl-carrier protein]:malonyl-[acyl-carrier-protein] C-acyltransferase (decarboxylating) | H+ + Butyryl-ACP + Malonyl-acyl-carrierprotein- => CO2 + 3-Oxohexanoyl-[acp] + ACP | cytosol | 2.3.1.179, 2.3.1.41 | CP102254_1_1386 or CP102254_1_2239 or CP102254_1_3120 or CP102254_1_3286 | -
(3R)-3-Hydroxyhexanoyl-[acyl-carrier-protein]:NADP+ oxidoreductase | NADP + D-3-Hydroxyhexanoyl-[acp] <=> H+ + NADPH + 3-Oxohexanoyl-[acp] | cytosol | 2.3.1.85, 2.3.1.86 | CP102254_1_2239 or CP102254_1_3286 | -
3-hydroxyacyl-[acyl-carrier-protein] dehydratase (n-C4:0) | (R)-3-Hydroxyacyl-[acyl-carrier protein] <=> H2O + But-2-enoyl-[acyl-carrier protein] | cytosol | 4.2.1.59 | - | -
(3R)-3-Hydroxybutanoyl-[acyl-carrier-protein] hydro-lyase | D-3-Hydroxyhexanoyl-[acp] <=> H2O + (2E)-Hexenoyl-[acp] | cytosol | 2.3.1.85, 2.3.1.86 | CP102254_1_2239 or CP102254_1_3286 | -
Hexanoyl-[acyl-carrier protein]:malonyl-CoA C-acyltransferase(decarboxylating, oxoacyl- and enoyl-reducing) | H+ + NADH + (2E)-Hexenoyl-[acp] => NAD + Hexanoyl-ACP | cytosol | 1.3.1.9 | CP102254_1_2008 or CP102254_1_2239 or CP102254_1_3286 | -
hexanoyl-[acyl-carrier protein]:malonyl-[acyl-carrier-protein] C-acyltransferase (decarboxylating) | H+ + Hexanoyl-ACP + Malonyl-acyl-carrierprotein- => CO2 + 3-oxooctanoyl-acp + ACP | cytosol | 2.3.1.179, 2.3.1.41 | CP102254_1_1386 or CP102254_1_2239 or CP102254_1_3120 or CP102254_1_3286 | -
(3R)-3-Hydroxyoctanoyl-[acyl-carrier-protein]:NADP+ oxidoreductase | NADP + (R)-3-Hydroxyoctanoyl-[acyl-carrier protein] <=> H+ + NADPH + 3-oxooctanoyl-acp | cytosol | 2.3.1.85, 2.3.1.86 | CP102254_1_2239 or CP102254_1_3286 | -
(3R)-3-Hydroxypalmitoyl-[acyl-carrier-protein] hydro-lyase | R-3-hydroxypalmitoyl-acyl-carrierprotein- <=> H2O + (2E)-Hexadecenoyl-[acp] | cytosol | 2.3.1.85, 2.3.1.86 | CP102254_1_2239 or CP102254_1_3286 | -
Hexadecanoyl-[acyl-carrier protein]:malonyl-CoA C-acyltransferase(decarboxylating, oxoacyl- and enoyl-reducing) | H+ + NADH + (2E)-Hexadecenoyl-[acp] => NAD + hexadecanoyl-acp | cytosol | 1.3.1.9 | CP102254_1_2008 or CP102254_1_2239 or CP102254_1_3286 | -
trans hexadecenoyl-[acp] reductase | H+ + NADH + (2E)-Hexadecenoyl-[acp] => NAD + Palmitoyl-ACP | cytosol | 1.3.1.9 | CP102254_1_2008 | -
3-oxoacyl-[acyl-carrier-protein] synthase (n-C18:0) | H+ + Malonyl-acyl-carrierprotein- + Palmitoyl-ACP => CO2 + ACP + 3-Oxooctadecanoyl-[acyl-carrier protein] | cytosol | 2.3.1.179, 2.3.1.41 | CP102254_1_3120 | -
3-oxoacyl-[acyl-carrier-protein] reductase (n-C18:0) | H+ + NADPH + 3-Oxooctadecanoyl-[acyl-carrier protein] <=> NADP + R-3-Hydroxyoctadecanoyl-acyl-carrierprotein- | cytosol | 1.1.1.100 | - | -
3-hydroxyacyl-[acyl-carrier-protein] dehydratase (n-C18:0) | R-3-Hydroxyoctadecanoyl-acyl-carrierprotein- => H2O + trans-octadec-2-enoyl-[acyl-carrier protein] | cytosol | 4.2.1.59 | - | -
(3R)-3-Hydroxybutanoyl-[acyl-carrier-protein] hydro-lyase | (R)-3-Hydroxyoctanoyl-[acyl-carrier protein] => H2O + (2E)-Octenoyl-[acp] | cytosol | 2.3.1.85, 2.3.1.86 | CP102254_1_2239 or CP102254_1_3286 | -
Octanoyl-[acyl-carrier protein]:malonyl-CoA C-acyltransferase(decarboxylating, oxoacyl- and enoyl-reducing) | H+ + NADH + (2E)-Octenoyl-[acp] => NAD + Octanoyl-ACP | cytosol | 1.3.1.9 | CP102254_1_2008 or CP102254_1_2239 or CP102254_1_3286 | -
Octanoyl-[acyl-carrier protein]:malonyl-[acyl-carrier-protein] C-acyltransferase (decarboxylating) | H+ + Octanoyl-ACP + Malonyl-acyl-carrierprotein- => CO2 + 3-oxodecanoyl-acp + ACP | cytosol | 2.3.1.179, 2.3.1.41 | CP102254_1_1386 or CP102254_1_2239 or CP102254_1_3120 or CP102254_1_3286 | -
(3R)-3-Hydroxydecanoyl-[acyl-carrier-protein]:NADP+ oxidoreductase | H+ + NADPH + 3-oxodecanoyl-acp => NADP + (R)-3-Hydroxydecanoyl-[acyl-carrier protein] | cytosol | 2.3.1.85, 2.3.1.86 | CP102254_1_2239 or CP102254_1_3286 | -
(3R)-3-Hydroxybutanoyl-[acyl-carrier-protein] hydro-lyase | (R)-3-Hydroxydecanoyl-[acyl-carrier protein] <=> H2O + (2E)-Decenoyl-[acp] | cytosol | 2.3.1.85, 2.3.1.86 | CP102254_1_2239 or CP102254_1_3286 | -
Decanoyl-[acyl-carrier protein]:malonyl-CoA C-acyltransferase(decarboxylating, oxoacyl- and enoyl-reducing) | H+ + NADH + (2E)-Decenoyl-[acp] => NAD + Decanoyl-ACP | cytosol | 1.3.1.9 | CP102254_1_2008 or CP102254_1_2239 or CP102254_1_3286 | -
Decanoyl-[acyl-carrier protein]:malonyl-[acyl-carrier-protein] C-acyltransferase (decarboxylating) | H+ + Decanoyl-ACP + Malonyl-acyl-carrierprotein- => CO2 + 3-oxododecanoyl-acp + ACP | cytosol | 2.3.1.179, 2.3.1.41 | CP102254_1_1386 or CP102254_1_2239 or CP102254_1_3120 or CP102254_1_3286 | -
(3R)-3-Hydroxydodecanoyl-[acyl-carrier-protein]:NADP+ oxidoreductase | NADP + D-3-Hydroxydodecanoyl-[acp] <=> H+ + NADPH + 3-oxododecanoyl-acp | cytosol | 2.3.1.85, 2.3.1.86 | CP102254_1_2239 or CP102254_1_3286 | -
(3R)-3-Hydroxypalmitoyl-[acyl-carrier-protein] hydro-lyase | HMA <=> H2O + (2E)-Tetradecenoyl-[acp] | cytosol | 2.3.1.85, 2.3.1.86 | CP102254_1_2239 or CP102254_1_3286 | -
Tetradecanoyl-[acyl-carrier protein]:malonyl-CoA C-acyltransferase(decarboxylating, oxoacyl- and enoyl-reducing) | H+ + NADH + (2E)-Tetradecenoyl-[acp] => NAD + Myristoyl-ACP | cytosol | 1.3.1.9 | CP102254_1_2008 or CP102254_1_2239 or CP102254_1_3286 | -
Tetradecanoyl-[acyl-carrier protein]:malonyl-[acyl-carrier-protein] C-acyltransferase (decarboxylating) | H+ + Myristoyl-ACP + Malonyl-acyl-carrierprotein- => CO2 + 3-oxohexadecanoyl-acp + ACP | cytosol | 2.3.1.179, 2.3.1.41 | CP102254_1_1386 or CP102254_1_2239 or CP102254_1_3120 or CP102254_1_3286 | -
(3R)-3-Hydroxypalmitoyl-[acyl-carrier-protein]:NADP+ oxidoreductase | NADP + R-3-hydroxypalmitoyl-acyl-carrierprotein- <=> H+ + NADPH + 3-oxohexadecanoyl-acp | cytosol | 2.3.1.85, 2.3.1.86 | CP102254_1_2239 or CP102254_1_3286 | -
(3R)-3-Hydroxybutanoyl-[acyl-carrier protein]:NADP+ oxidoreductase | NADP + (R)-3-Hydroxybutanoyl-[acyl-carrier protein] <=> H+ + NADPH + Acetoacetyl-ACP | cytosol | 2.3.1.85, 2.3.1.86 | CP102254_1_2239 or CP102254_1_3286 | -
Acyl-[acyl-carrier-protein]:malonyl-[acyl-carrier-protein] C-acyltransferase (decarboxylating) | H+ + Malonyl-acyl-carrierprotein- + Acetyl-ACP => CO2 + Acetoacetyl-ACP + ACP | cytosol | 2.3.1.179, 2.3.1.41 | CP102254_1_1386 or CP102254_1_2239 or CP102254_1_3120 or CP102254_1_3286 | -
4-methyl-3-oxo-hexanoyl-ACP:NADP+ oxidoreductase | H+ + NADPH + 4-methyl-3-oxo-hexanoyl-ACP <=> NADP + 4-methyl-3-hydroxy-hexanoyl-ACP | cytosol | 1.1.1.100 | - | -
6-methyl-3-oxo-octanoyl-ACP:NADP+ oxidoreductase | H+ + NADPH + 6-methyl-3-oxo-octanoyl-ACP <=> NADP + 6-methyl-3-hydroxy-octanoyl-ACP | cytosol | 1.1.1.100 | - | -
8-methyl-3-oxo-decanoyl-ACP:NADP+ oxidoreductase | H+ + NADPH + 8-methyl-3-oxo-decanoyl-ACP <=> NADP + 8-methyl-3-hydroxy-decanoyl-ACP | cytosol | 1.1.1.100 | - | -
10-methyl-3-oxo-dodecanoyl-ACP:NADP+ oxidoreductase | H+ + NADPH + 10-methyl-3-oxo-dodecanoyl-ACP <=> NADP + 10-methyl-3-hydroxy-dodecanoyl-ACP | cytosol | 1.1.1.100 | - | -
12-methyl-3-oxo-tetra-decanoyl-ACP:NADP+ oxidoreductase | H+ + NADPH + 12-methyl-3-oxo-tetra-decanoyl-ACP <=> NADP + 12-methyl-3-hydroxy-tetra-decanoyl-ACP | cytosol | 1.1.1.100 | - | -
14-methyl-3-oxo-hexa-decanoyl-ACP:NADP+ oxidoreductase | H+ + NADPH + 14-methyl-3-oxo-hexa-decanoyl-ACP <=> NADP + 14-methyl-3-hydroxy-hexa-decanoyl-ACP | cytosol | 1.1.1.100 | - | -
5-methyl-3-oxo-hexanoyl-ACP:NADP+ oxidoreductase | H+ + NADPH + 5-methyl-3-oxo-hexanoyl-ACP <=> NADP + 5-methyl-3-hydroxy-hexanoyl-ACP | cytosol | 1.1.1.100 | - | -
7-methyl-3-oxo-octanoyl-ACP:NADP+ oxidoreductase | H+ + NADPH + 7-methyl-3-oxo-octanoyl-ACP <=> NADP + 7-methyl-3-hydroxy-octanoyl-ACP | cytosol | 1.1.1.100 | - | -
9-methyl-3-oxo-decanoyl-ACP:NADP+ oxidoreductase | H+ + NADPH + 9-methyl-3-oxo-decanoyl-ACP <=> NADP + 9-methyl-3-hydroxy-decanoyl-ACP | cytosol | 1.1.1.100 | - | -
11-methyl-3-oxo-dodecanoyl-ACP:NADP+ oxidoreductase | H+ + NADPH + 11-methyl-3-oxo-dodecanoyl-ACP <=> NADP + 11-methyl-3-hydroxy-dodecanoyl-ACP | cytosol | 1.1.1.100 | - | -
13-methyl-3-oxo-tetra-decanoyl-ACP:NADP+ oxidoreductase | H+ + NADPH + 13-methyl-3-oxo-tetra-decanoyl-ACP <=> NADP + 13-methyl-3-hydroxy-tetra-decanoyl-ACP | cytosol | 1.1.1.100 | - | -
15-methyl-3-oxo-hexa-decanoyl-ACP:NADP+ oxidoreductase | H+ + NADPH + 15-methyl-3-oxo-hexa-decanoyl-ACP <=> NADP + 15-methyl-3-hydroxy-hexa-decanoyl-ACP | cytosol | 1.1.1.100 | - | -
4-methyl-3-oxo-pentanoyl-ACP:NADP+ oxidoreductase | H+ + NADPH + 4-methyl-3-oxo-pentanoyl-ACP <=> NADP + 4-methyl-3-hydroxy-pentanoyl-ACP | cytosol | 1.1.1.100 | - | -
6-methyl-3-oxo-heptanoyl-ACP:NADP+ oxidoreductase | H+ + NADPH + 6-methyl-3-oxo-heptanoyl-ACP <=> NADP + 6-methyl-3-hydroxy-heptanoyl-ACP | cytosol | 1.1.1.100 | - | -
8-methyl-3-oxo-nonanoyl-ACP:NADP+ oxidoreductase | H+ + NADPH + 8-methyl-3-oxo-nonanoyl-ACP <=> NADP + 8-methyl-3-hydroxy-nonanoyl-ACP | cytosol | 1.1.1.100 | - | -
10-methyl-3-oxo-undecanoyl-ACP:NADP+ oxidoreductase | H+ + NADPH + 10-methyl-3-oxo-undecanoyl-ACP <=> NADP + 10-methyl-3-hydroxy-undecanoyl-ACP | cytosol | 1.1.1.100 | - | -
12-methyl-3-oxo-tridecanoyl-ACP:NADP+ oxidoreductase | H+ + NADPH + 12-methyl-3-oxo-tridecanoyl-ACP <=> NADP + 12-methyl-3-hydroxy-tridecanoyl-ACP | cytosol | 1.1.1.100 | - | -
14-methyl-3-oxo-pentadecanoyl-ACP:NADP+ oxidoreductase | H+ + NADPH + 14-methyl-3-oxo-pentadecanoyl-ACP <=> NADP + 14-methyl-3-hydroxy-pentadecanoyl-ACP | cytosol | 1.1.1.100 | - | -
3-Hydroxyoctodecanoyl-ACP:NADP+ oxidoreductase | H+ + NADPH + 3-Oxooctodecanoyl-ACP <=> NADP + 3-Hydroxyoctodecanoyl-ACP | cytosol | 1.1.1.100 | - | -
acyl-[acyl-carrier-protein]:NAD+ oxidoreductase | H+ + NADH + trans-2,3-Dehydroacyl-[acyl-carrier protein] => NAD + Acyl-[acyl-carrier protein] | cytosol | 1.3.1.9 | CP102254_1_2008 | -
(3R)-3-Hydroxypalmitoyl-[acyl-carrier protein] hydro-lyase | R-3-hydroxypalmitoyl-acyl-carrierprotein- <=> H2O + 2-Hexadecenoyl-[acyl-carrier protein] | cytosol | 4.2.1.59 | - | -
rxn07579 | H+ + NADH + (2E)-Octadecenoyl-[acp] => NAD + Stearoyl-[acyl-carrier protein] | cytosol | 1.3.1.9 | CP102254_1_2008 | -
3-oxoacyl-[acyl-carrier-protein] synthase (n-C12:1) | H+ + Malonyl-acyl-carrierprotein- + cis-dec-3-enoyl-[acyl-carrier protein] => CO2 + ACP + 3-oxo-cis-dodec-5-enoyl-[acyl-carrier protein] | cytosol | 2.3.1.179, 2.3.1.41 | CP102254_1_3120 | -
3-oxoacyl-[acyl-carrier-protein] reductase (n-C12:1) | H+ + NADPH + 3-oxo-cis-dodec-5-enoyl-[acyl-carrier protein] <=> NADP + (R)-3-hydroxy-cis-dodec-5-enoyl-[acyl-carrier protein] | cytosol | 1.1.1.100 | - | -
3-hydroxyacyl-[acyl-carrier-protein] dehydratase (n-C12:1) | (R)-3-hydroxy-cis-dodec-5-enoyl-[acyl-carrier protein] => H2O + trans-3-cis-5-dodecenoyl-[acyl-carrier protein] | cytosol | 4.2.1.59 | - | -
enoyl-[acyl-carrier-protein] reductase (NADH) (n-C12:1) | H+ + NADH + trans-3-cis-5-dodecenoyl-[acyl-carrier protein] <=> NAD + cis-dodec-5-enoyl-[acyl-carrier protein] | cytosol | 1.3.1.9 | CP102254_1_2008 | -
3-oxoacyl-[acyl-carrier-protein] synthase (n-C14:1) | H+ + Malonyl-acyl-carrierprotein- + cis-dodec-5-enoyl-[acyl-carrier protein] => CO2 + ACP + 3-oxo-cis-myristol-7-eoyl-[acyl-carrier protein] | cytosol | 2.3.1.179, 2.3.1.41 | CP102254_1_3120 | -
3-oxoacyl-[acyl-carrier-protein] reductase (n-C14:1) | H+ + NADPH + 3-oxo-cis-myristol-7-eoyl-[acyl-carrier protein] <=> NADP + (R)-3-hydroxy-cis-myristol-7-eoyl-[acyl-carrier protein] | cytosol | 1.1.1.100 | - | -
3-hydroxyacyl-[acyl-carrier-protein] dehydratase (n-C14:1) | (R)-3-hydroxy-cis-myristol-7-eoyl-[acyl-carrier protein] => H2O + trans-3-cis-7-myristoleoyl-[acyl-carrier protein] | cytosol | 4.2.1.59 | - | -
enoyl-[acyl-carrier-protein] reductase (NADH) (n-C14:1) | H+ + NADH + trans-3-cis-7-myristoleoyl-[acyl-carrier protein] <=> NAD + Tetradecenoyl-ACP | cytosol | 1.3.1.9 | CP102254_1_2008 | -
3-oxoacyl-[acyl-carrier-protein] synthase (n-C16:1) | H+ + Malonyl-acyl-carrierprotein- + Tetradecenoyl-ACP => CO2 + ACP + 3-oxo-cis-palm-9-eoyl-[acyl-carrier protein] | cytosol | 2.3.1.179, 2.3.1.41 | CP102254_1_3120 | -
3-oxoacyl-[acyl-carrier-protein] reductase (n-C16:1) | H+ + NADPH + 3-oxo-cis-palm-9-eoyl-[acyl-carrier protein] <=> NADP + (R)-3-hydroxy-cis-palm-9-eoyl-[acyl-carrier protein] | cytosol | 1.1.1.100 | - | -
3-hydroxyacyl-[acyl-carrier-protein] dehydratase (n-C16:1) | (R)-3-hydroxy-cis-palm-9-eoyl-[acyl-carrier protein] => H2O + trans-3-cis-9-palmitoleoyl-[acyl-carrier protein] | cytosol | 4.2.1.59 | - | -
enoyl-[acyl-carrier-protein] reductase (NADH) (n-C16:1) | H+ + NADH + trans-3-cis-9-palmitoleoyl-[acyl-carrier protein] <=> NAD + Hexadecenoyl-ACP | cytosol | 1.3.1.9 | CP102254_1_2008 | -
3-oxoacyl-[acyl-carrier-protein] synthase (n-C18:1) | H+ + Malonyl-acyl-carrierprotein- + Hexadecenoyl-ACP => CO2 + ACP + 3-oxo-cis-vacc-11-enoyl-[acyl-carrier protein] | cytosol | 2.3.1.179, 2.3.1.41 | CP102254_1_3120 | -
3-oxoacyl-[acyl-carrier-protein] reductase (n-C18:1) | H+ + NADPH + 3-oxo-cis-vacc-11-enoyl-[acyl-carrier protein] <=> NADP + (R)-3-hydroxy-cis-vacc-11-enoyl-[acyl-carrier protein] | cytosol | 1.1.1.100 | - | -
3-hydroxyacyl-[acyl-carrier-protein] dehydratase (n-C18:1) | (R)-3-hydroxy-cis-vacc-11-enoyl-[acyl-carrier protein] => H2O + trans-3-cis-11-vacceoyl-[acyl-carrier protein] | cytosol | 4.2.1.59 | - | -
enoyl-[acyl-carrier-protein] reductase (NADH) (n-C18:1) | H+ + NADH + trans-3-cis-11-vacceoyl-[acyl-carrier protein] <=> NAD + Octadecenoyl-ACP | cytosol | 1.3.1.9 | CP102254_1_2008 | -
b-ketoacyl synthetase (Iso-C14:0) | 12 H+ + 8 NADPH + 4 Malonyl-acyl-carrierprotein- + Iso-C6:0 ACP => 4 H2O + 4 CO2 + 8 NADP + 4 ACP + Iso-C14:0 ACP | cytosol | 2.3.1.179, 2.3.1.41 | CP102254_1_3120 | -
b-ketoacyl synthetase (Iso-C15:0) | 12 H+ + 8 NADPH + 4 Malonyl-acyl-carrierprotein- + Iso-C7:0 ACP => 4 H2O + 4 CO2 + 8 NADP + 4 ACP + iso-C15:0 ACP | cytosol | 2.3.1.179, 2.3.1.41 | CP102254_1_3120 | -
b-ketoacyl synthetase (C15:0) | 15 H+ + 10 NADPH + 5 Malonyl-acyl-carrierprotein- + Fatty Acid (n-C5:0 ACP) => 5 H2O + 5 CO2 + 10 NADP + 5 ACP + pentadecanoyl-ACP (n-C15:0ACP) | cytosol | 2.3.1.179, 2.3.1.41 | CP102254_1_3120 | -
b-ketoacyl synthetase (Iso-C16:0) | 15 H+ + 10 NADPH + 5 Malonyl-acyl-carrierprotein- + Iso-C6:0 ACP => 5 H2O + 5 CO2 + 10 NADP + 5 ACP + Iso-C16:0 ACP | cytosol | 2.3.1.179, 2.3.1.41 | CP102254_1_3120 | -
b-ketoacyl synthetase (C17:0) | 18 H+ + 12 NADPH + 6 Malonyl-acyl-carrierprotein- + Fatty Acid (n-C5:0 ACP) => 6 H2O + 6 CO2 + 12 NADP + 6 ACP + heptadecanoyl-ACP (n-C17:0ACP) | cytosol | 2.3.1.179, 2.3.1.41 | CP102254_1_3120 | -

Subsystem: oleate biosynthesis IV (anaerobic)